One subsystem of 1946503.0 (lanl/friendlyNets), a genome-scale metabolic model of Faecalibacterium sp. UBA1360: 3 reactions and 3 genes.
The model file names no subsystems; reactions are grouped by the subsystem or pathway that their identifiers have in BiGG, VMH, KEGG or MetaCyc, so a group may be only a fragment of its pathway.

1. ATP:glycerol 3-phosphotransferase, EC 2.7.1.30
   ATP + Glycerol => ADP + H+ + Glycerol-3-phosphate  (cytosol)
   Genes: WP_118527641.1

2. Glycerol:NAD+ oxidoreductase, EC 1.1.1.-, 1.1.1.1, 1.1.1.21
   NAD + Glycerol <=> NADH + H+ + D-Glyceraldehyde  (cytosol)
   Genes: WP_118527547.1

3. D-Glyceraldehyde:NAD+ oxidoreductase, EC 1.2.1.3
   H2O + NAD + D-Glyceraldehyde => NADH + 2 H+ + Glycerate  (cytosol)
   Genes: WP_243089075.1

Genes: WP_118527641.1, WP_118527547.1, WP_243089075.1

Subsystem: Glycerolipid metabolism